One subsystem of AGORA2 Enterococcus faecium UAA909, a genome-scale metabolic model of Enterococcus faecium UAA909, version 2.01: 11 reactions and 12 genes.

reaction | equation | compartment | EC | gene rule | PMID
adenylsuccinate lyase | N6-(1,2-Dicarboxyethyl)-AMP ⇌ AMP + Fumarate | cytosol | 4.3.2.2 | SMK_RS13470 | -
adenylosuccinate lyase | (S)-2-[5-Amino-1-(5-phospho-D-ribosyl)imidazole-4-carboxamido]succinate ⇌ 5-Amino-1-(5-Phospho-D-ribosyl)imidazole-4-carboxamide + Fumarate | cytosol | 4.3.2.2 | SMK_RS13470 | -
Phosphoribosylaminoimidazolecarboxamide Formyltransferase | 10-Formyltetrahydrofolate + 5-Amino-1-(5-Phospho-D-ribosyl)imidazole-4-carboxamide ⇌ 5-Formamido-1-(5-phospho-D-ribosyl)imidazole-4-carboxamide + 5,6,7,8-Tetrahydrofolate | cytosol | 2.1.2.3 | 1157476.3.1061_12.peg | -
IMP Cyclohydrolase | H2O + IMP ⇌ 5-Formamido-1-(5-phospho-D-ribosyl)imidazole-4-carboxamide | cytosol | 2.1.2.3, 3.5.4.10 | 1157476.3.1061_12.peg | -
Glutamine Phosphoribosyldiphosphate Amidotransferase | L-glutamine + H2O + 5-Phospho-alpha-D-ribose 1-diphosphate → L-glutamate + Diphosphate + 5-Phospho-beta-D-ribosylamine | cytosol | 2.4.2.14 | 1157476.3.1064.peg | -
phosphoribosylglycinamide synthetase | ATP + Glycine + 5-Phospho-beta-D-ribosylamine → ADP + N1-(5-Phospho-D-ribosyl)glycinamide + H+ + phosphate | cytosol | 6.3.4.13 | 1157476.3.1060.peg | -
phosphoribosylglycinamide formyltransferase, irreversible | 10-Formyltetrahydrofolate + N1-(5-Phospho-D-ribosyl)glycinamide → N2-Formyl-N1-(5-phospho-D-ribosyl)glycinamide + H+ + 5,6,7,8-Tetrahydrofolate | cytosol | 2.1.2.2 | 1157476.3.1062_3.peg | -
Phosphoribosylformylglycinamidine Synthase | ATP + N2-Formyl-N1-(5-phospho-D-ribosyl)glycinamide + L-glutamine + H2O → ADP + 2-(Formamido)-N1-(5-phospho-D-ribosyl)acetamidine + L-glutamate + H+ + phosphate | cytosol | 6.3.5.3 | 1157476.3.1065_5.peg or 1157476.3.1066_6.peg or 1157476.3.1067_7.peg | -
phosphoribosylaminoimidazole synthase | ATP + 2-(Formamido)-N1-(5-phospho-D-ribosyl)acetamidine → ADP + 5-amino-1-(5-phospho-D-ribosyl)imidazole + 2 H+ + phosphate | cytosol | 6.3.3.1 | 1157476.3.1063_8.peg | -
Phosphoribosylaminoimidazole carboxylase | 5-amino-1-(5-phospho-D-ribosyl)imidazole + ATP + Bicarbonate → 5-amino-1-(5-phospho-D-ribosyl)imidazole-4-carboxylate + ADP + H+ + phosphate | cytosol | 4.1.1.21 | 1157476.3.1071_9.peg or 1157476.3.1072_22.peg | -
phosphoribosylaminoimidazolesuccinocarboxamide synthase | 5-amino-1-(5-phospho-D-ribosyl)imidazole-4-carboxylate + L-aspartate + ATP → (S)-2-[5-Amino-1-(5-phospho-D-ribosyl)imidazole-4-carboxamido]succinate + ADP + H+ + phosphate | cytosol | 6.3.2.6 | 1157476.3.1068_10.peg | -

Subsystem: Purine synthesis